A KEGG organism pathway
Organism: Leptospira interrogans serovar Linhai (Prokaryotes > Bacteria > Spirochaetota > Leptospira)
Projected from a reference pathway through KEGG orthologs, so not all of it need apply to this organism.

Reaction sequence 1
Step 1: L-Aspartate => Iminoaspartate. L-Aspartate + Oxygen <=> Iminoaspartate + Hydrogen peroxide (R00481, EC 1.4.3.16). Catalysed by L-aspartate oxidase: nadB (LIL_12379).
Step 2: Iminoaspartate => Quinolinate. Quinolinate + 2 H2O + Orthophosphate <=> Iminoaspartate + Glycerone phosphate (R04292, EC 2.5.1.72). Catalysed by quinolinate synthase: nadA (LIL_13068).
Step 3: Quinolinate => Nicotinate D-ribonucleotide. Nicotinate D-ribonucleotide + Diphosphate + CO2 <=> Quinolinate + 5-Phospho-alpha-D-ribose 1-diphosphate (R03348, EC 2.4.2.19). Catalysed by nicotinate-nucleotide pyrophosphorylase (carboxylating): nadC (LIL_12620).
Step 4: Nicotinate D-ribonucleotide <=> Deamino-NAD+. ATP + Nicotinate D-ribonucleotide <=> Diphosphate + Deamino-NAD+ (R03005, EC 2.7.7.18). Catalysed by nicotinate-nucleotide adenylyltransferase: nadD (LIL_12860).
Step 5: Deamino-NAD+ => NAD+. ATP + Deamino-NAD+ + L-Glutamine + H2O <=> AMP + Diphosphate + NAD+ + L-Glutamate (R00257, EC 6.3.5.1). Catalysed by NAD+ synthase (glutamine-hydrolysing): nadE (LIL_12556).

Further reactions
* Nicotinate D-ribonucleotide => Nicotinate D-ribonucleoside. Nicotinate D-ribonucleotide + H2O <=> Nicotinate D-ribonucleoside + Orthophosphate (R03346, EC 3.1.3.5). Catalysed by 5'/3'-nucleotidase: surE (LIL_13198).
* Deamino-NAD+ => Nicotinate D-ribonucleotide. Deamino-NAD+ + H2O <=> AMP + Nicotinate D-ribonucleotide (R03004, EC 3.6.1.9). Catalysed by nucleoside triphosphate diphosphatase: mazG (LIL_13335).
* NAD+ => Nicotinamide D-ribonucleotide. NAD+ + H2O <=> AMP + Nicotinamide D-ribonucleotide (R00103, EC 3.6.1.9). Catalysed by nucleoside triphosphate diphosphatase: mazG.
* Nicotinamide D-ribonucleotide <=> NAD+. ATP + Nicotinamide D-ribonucleotide <=> Diphosphate + NAD+ (R00137, EC 2.7.7.18). Catalysed by nicotinate-nucleotide adenylyltransferase: nadD.
* NAD+ => Nicotinamide. NAD+ + Histone N6-acetyl-L-lysine + H2O <=> Nicotinamide + Histone-L-lysine + O-Acetyl-ADP-ribose + H+ (R10633, EC 2.3.1.286). Catalysed by NAD-dependent protein deacetylase/lipoamidase: sir2 (LIL_11803).
* NAD+ => Nicotinamide. NAD+ + Protein N6-acetyl-L-lysine + H2O <=> Nicotinamide + Protein lysine + O-Acetyl-ADP-ribose + H+ (R10634, EC 2.3.1.286). Catalysed by NAD-dependent protein deacetylase/lipoamidase: sir2.
* NAD+ <=> NADP+. NADPH + NAD+ + H+ <=> NADP+ + NADH + H+ (R13176, EC 7.1.1.1). Catalysed by proton-translocating NAD(P)+ transhydrogenase subunit alpha: pntA1 (LIL_10048), pntA2 (LIL_10289); proton-translocating NAD(P)+ transhydrogenase subunit beta: pntB (LIL_10290).
* Nicotinamide D-ribonucleotide => Nicotinamide-beta-riboside. Nicotinamide D-ribonucleotide + H2O <=> Nicotinamide-beta-riboside + Orthophosphate (R02323, EC 3.1.3.5). Catalysed by 5'/3'-nucleotidase: surE.

This pathway is Nicotinate and nicotinamide metabolism - Leptospira interrogans serovar Linhai.
KEGG pathway lis00760
Class: Metabolism > Metabolism of cofactors and vitamins

Modules complete in this genome
* NAD biosynthesis, aspartate => quinolinate => NAD (M00115)
